iCZ870_MM (zhangxinyuya/ecCZ870): Transport
Organism: an organism or community that the file does not name
112 reactions and 111 genes.
The model file names no subsystems; reactions are grouped by the subsystem or pathway that their identifiers have in BiGG, VMH, KEGG or MetaCyc, so a group may be only a fragment of its pathway.

reaction | equation | compartment | EC | gene rule | PMID
rxn02005_c: trehalose transport via PEP:Pyr PTS | Phosphoenolpyruvate [cytosol] + TRHL [extracellular] => Pyruvate [cytosol] + Trehalose 6-phosphate [cytosol] | several | 2.7.1.69 | ptsP or CEY17_RS00975 | -
rxn05145_c: phosphate-transporting ATPase | H2O [cytosol] + ATP [cytosol] + Phosphate [extracellular] => ADP [cytosol] + 2 Phosphate [cytosol] + H+ [cytosol] | several | 3.6.3.27 | pstB and pstA and pstC and pstS | -
rxn05148_c: Heme transport via ABC system | H2O [cytosol] + ATP [cytosol] + Heme [extracellular] => ADP [cytosol] + Phosphate [cytosol] + Heme [cytosol] + H+ [cytosol] | several | 3.6.3.41 | - | -
rxn05150_c: zinc transport via ABC system | H2O [cytosol] + ATP [cytosol] + Zn2+ [extracellular] => ADP [cytosol] + Phosphate [cytosol] + Zn2+ [cytosol] + H+ [cytosol] | several | 3.6.3.5 | CEY17_RS00225 and CEY17_RS13450 and CEY17_RS13455 and CEY17_RS13460 and aztB and aztA | -
rxn05153_c: sulfate-transporting ATPase | H2O [cytosol] + ATP [cytosol] + Sulfate [extracellular] => ADP [cytosol] + Phosphate [cytosol] + Sulfate [cytosol] + H+ [cytosol] | several | 3.6.3.25 | CEY17_RS14315 | -
rxn05155_c: ATP phosphohydrolase (polar-amino-acid-importing) | H2O [cytosol] + ATP [cytosol] + L-Glutamine [extracellular] => ADP [cytosol] + Phosphate [cytosol] + L-Glutamine [cytosol] + H+ [cytosol] | several | 3.6.3.21 | CEY17_RS07175 and CEY17_RS07180 and CEY17_RS14040 | -
rxn05158_c: ATP phosphohydrolase (glycerol-3-phosphate-importing) | H2O [cytosol] + ATP [cytosol] + Glycerol-3-phosphate [extracellular] => ADP [cytosol] + Phosphate [cytosol] + H+ [cytosol] + Glycerol-3-phosphate [cytosol] | several | 3.6.3.20 | CEY17_RS07440 and CEY17_RS07445 and CEY17_RS07450 and ugpC and ugpC | -
rxn05160_c: monosaccharide-transporting ATPase | H2O [cytosol] + ATP [cytosol] + D-Ribose [extracellular] => ADP [cytosol] + Phosphate [cytosol] + H+ [cytosol] + D-Ribose [cytosol] | several | 3.6.3.17 | - | -
rxn05167_c: D-xylose transport via ABC system | H2O [cytosol] + ATP [cytosol] + Xylose [extracellular] => ADP [cytosol] + Phosphate [cytosol] + H+ [cytosol] + Xylose [cytosol] | several | - | CEY17_RS06645 | -
rxn05170_c: Maltose-ABC transport | H2O [cytosol] + ATP [cytosol] + Maltose [extracellular] => ADP [cytosol] + Phosphate [cytosol] + H+ [cytosol] + Maltose [cytosol] | several | 3.6.3.19 | CEY17_RS03970 and CEY17_RS03950 and CEY17_RS07445 and CEY17_RS12460 and CEY17_RS12465 | -
rxn05174_c: nickel transport via ABC system | H2O [cytosol] + ATP [cytosol] + Ni2+ [extracellular] => ADP [cytosol] + Phosphate [cytosol] + H+ [cytosol] + Ni2+ [cytosol] | several | 3.6.3.24 | CEY17_RS00225 and CEY17_RS13450 and CEY17_RS13455 and CEY17_RS13460 | -
rxn05175_c: spermidine transport via ABC system | H2O [cytosol] + ATP [cytosol] + Spermidine [extracellular] => ADP [cytosol] + Phosphate [cytosol] + H+ [cytosol] + Spermidine [cytosol] | several | 3.6.3.31 | CEY17_RS02410 and CEY17_RS02415 and CEY17_RS02420 | -
rxn05176_c: thiosulfate transport via ABC system | H2O [cytosol] + ATP [cytosol] + H2S2O3 [extracellular] => ADP [cytosol] + Phosphate [cytosol] + H+ [cytosol] + H2S2O3 [cytosol] | several | 3.6.3.25 | - | -
rxn05177_c: thiamine transport via ABC system | H2O [cytosol] + ATP [cytosol] + Thiamin [extracellular] => ADP [cytosol] + Phosphate [cytosol] + H+ [cytosol] + Thiamin [cytosol] | several | 7.6.2.p | CEY17_RS05935 and CEY17_RS05930 | -
rxn05183_c: D-methionine transport via ABC system | H2O [cytosol] + ATP [cytosol] + D-Methionine [extracellular] => ADP [cytosol] + Phosphate [cytosol] + H+ [cytosol] + D-Methionine [cytosol] | several | 7.4.2.j | CEY17_RS03510 and CEY17_RS03515 and CEY17_RS03520 | -
rxn05195_c: ATP phosphohydrolase (ferric-ion-transporting) | H2O [cytosol] + ATP [cytosol] + fe3 [extracellular] => ADP [cytosol] + Phosphate [cytosol] + H+ [cytosol] + fe3 [cytosol] | several | 3.6.3.30 | CEY17_RS00225 and CEY17_RS00280 and CEY17_RS00275 and CEY17_RS13450 and CEY17_RS13455 and CEY17_RS13460 and CEY17_RS01940 and CEY17_RS02850 and CEY17_RS02855 and CEY17_RS02415 and CEY17_RS02230 and CEY17_RS02235 and CEY17_RS02240 and CEY17_RS03560 and CEY17_RS03660 and CEY17_RS03665 and CEY17_RS03670 and CEY17_RS03715 and CEY17_RS04390 and CEY17_RS04410 and CEY17_RS06815 and CEY17_RS08690 and CEY17_RS09990 and CEY17_RS10380 and CEY17_RS15945 | -
rxn05197_c: Uracil permease | H+ [extracellular] + Uracil [extracellular] <=> H+ [cytosol] + Uracil [cytosol] | several | 2.A.40.-.- | CEY17_RS04495 or CEY17_RS11580 | -
rxn05198_c: Transport of cytidine, extracellular | H+ [extracellular] + Cytidine [extracellular] <=> H+ [cytosol] + Cytidine [cytosol] | several | - | - | -
rxn05200_c: Transport of thymidine, extracellular | H+ [extracellular] + Thymidine [extracellular] <=> H+ [cytosol] + Thymidine [cytosol] | several | - | - | -
rxn05202_c: Xanthine ion-coupled transport | H+ [extracellular] + XAN [extracellular] => H+ [cytosol] + XAN [cytosol] | several | 2.A.40.-.- | CEY17_RS11580 | -
rxn05223_c: Biotin ABC transporter | H2O [cytosol] + ATP [cytosol] + BIOT [extracellular] => ADP [cytosol] + Phosphate [cytosol] + H+ [cytosol] + BIOT [cytosol] | several | - | bioY | -
rxn05226_c: D-glucose transport via PEP:Pyr PTS | D-Glucose [extracellular] + Phosphoenolpyruvate [cytosol] => Pyruvate [cytosol] + D-glucose-6-phosphate [cytosol] | several | - | ptsP and CEY17_RS07320 and CEY17_RS09185 | -
rxn05237_c: ATP phosphohydrolase (polar-amino-acid-importing)(https://doi.org/10.1007/s00253-019-09663-9) | H2O [cytosol] + ATP [cytosol] + L-Cysteine [extracellular] => ADP [cytosol] + Phosphate [cytosol] + H+ [cytosol] + L-Cysteine [cytosol] | several | 3.6.3.21 | CEY17_RS12975 | -
rxn05243_c: Branched chain amino acid:H+ symporter (Leucine) | H+ [cytosol] + L-Leucine [cytosol] => H+ [extracellular] + L-Leucine [extracellular] | several | - | brnE and brnF | -
rxn05244_c: Branched chain amino acid:H+ symporter (Isoleucine) | H+ [cytosol] + L-Isoleucine [cytosol] => H+ [extracellular] + L-Isoleucine [extracellular] | several | - | brnE and brnF | -
rxn05300_c: THRt2 | H+ [cytosol] + L-Threonine [cytosol] => H+ [extracellular] + L-Threonine [extracellular] | several | - | CEY17_RS13420 or CEY17_RS03365 or CEY17_RS10195 or CEY17_RS11220 or CEY17_RS11510 | -
rxn05301_c: TYRt6 | H+ [extracellular] + L-Tyrosine [extracellular] <=> H+ [cytosol] + L-Tyrosine [cytosol] | several | 2.A.3.1.- | - | -
rxn05305_c: L-lysine transport out via proton antiport reversible | L-Lysine [cytosol] + H+ [cytosol] => L-Lysine [extracellular] + H+ [extracellular] | several | - | lysE | -
rxn05306_c: PHEt6 | L-Phenylalanine [extracellular] + H+ [extracellular] <=> L-Phenylalanine [cytosol] + H+ [cytosol] | several | 2.A.3.1.- | CEY17_RS06330 | -
rxn05307_c: SERt2 | L-Serine [extracellular] + H+ [extracellular] <=> L-Serine [cytosol] + H+ [cytosol] | several | 2.A.42.-.- | cycA or CEY17_RS03365 or CEY17_RS13420 | -
rxn05316_c: INSt2r | H+ [extracellular] + Inosine [extracellular] <=> H+ [cytosol] + Inosine [cytosol] | several | - | - | -
rxn05318_c: ADNt2r | H+ [extracellular] + Adenosine [extracellular] <=> H+ [cytosol] + Adenosine [cytosol] | several | - | - | -
rxn05477_c: 3'-CMP transport in via proton symport | H+ [extracellular] + 3'-CMP [extracellular] <=> H+ [cytosol] + 3'-CMP [cytosol] | several | - | - | -
rxn05478_c: Guanosine 3'-phsophate transport in/out via proton symport | H+ [extracellular] + Gp [extracellular] <=> H+ [cytosol] + Gp [cytosol] | several | - | - | -
rxn05494_c: D-alanine transport via proton symport | H+ [extracellular] + D-Alanine [extracellular] => H+ [cytosol] + D-Alanine [cytosol] | several | 2.A.3.1.- | cycA | -
rxn05495_c: beta-Alanine transport in via proton symport | H+ [extracellular] + beta-Alanine [extracellular] <=> H+ [cytosol] + beta-Alanine [cytosol] | several | - | - | -
rxn05505_c: arsenobetaine transport in via proton symport | H+ [extracellular] + ARSENOBETAINE [extracellular] => H+ [cytosol] + ARSENOBETAINE [cytosol] | several | - | CEY17_RS11455 or betP | -
rxn05508_c: L-asparagine transport in via proton symport | H+ [cytosol] + L-Asparagine [cytosol] => H+ [extracellular] + L-Asparagine [extracellular] | several | - | - | -
rxn05514_c: calcium transport in/out via proton antiporter | Ca2+ [extracellular] + H+ [cytosol] <=> Ca2+ [cytosol] + H+ [extracellular] | several | 2.A.19.-.- | - | -
rxn05516_c: Cadmium-translocating P-type ATPase | H2O [cytosol] + ATP [cytosol] + Cd2+ [cytosol] => ADP [cytosol] + Phosphate [cytosol] + H+ [cytosol] + Cd2+ [extracellular] | several | 3.6.3.3 | CEY17_RS02215 or CEY17_RS15265 or CEY17_RS15255 or CEY17_RS15405 | -
rxn05531_c: Dextrin transport in via proton symport | H+ [extracellular] + Dextrin [extracellular] => H+ [cytosol] + Dextrin [cytosol] | several | - | - | -
rxn05532_c: Dihydroxyacetone transport via facilitated diffusion | Glycerone [extracellular] <=> Glycerone [cytosol] | several | - | - | -
rxn05551_c: ethanolamine transport in/out via proton symport | H+ [extracellular] + Aminoethanol [extracellular] <=> H+ [cytosol] + Aminoethanol [cytosol] | several | 2.A.3.5.- | - | -
rxn05554_c: Fructose-6-phosphate transport via phosphate antiport | 2 Phosphate [cytosol] + D-fructose-6-phosphate [extracellular] => 2 Phosphate [extracellular] + D-fructose-6-phosphate [cytosol] | several | - | - | -
rxn05555_c: iron (II) transport via ABC system | H2O [cytosol] + ATP [cytosol] + Fe2+ [extracellular] => ADP [cytosol] + Phosphate [cytosol] + H+ [cytosol] + Fe2+ [cytosol] | several | - | CEY17_RS00225 and CEY17_RS13450 and CEY17_RS13455 and CEY17_RS13460 and CEY17_RS00275 and CEY17_RS01940 and CEY17_RS02235 and CEY17_RS02415 and CEY17_RS02850 and CEY17_RS02855 and CEY17_RS03560 and CEY17_RS03660 and CEY17_RS03665 and CEY17_RS03670 and CEY17_RS03715 and CEY17_RS03715 and CEY17_RS04390 and CEY17_RS04410 and CEY17_RS06815 and CEY17_RS08690 and CEY17_RS09990 and CEY17_RS10380 and CEY17_RS15945 | -
rxn05559_c: formate transport in via proton symport | Formate [extracellular] + H+ [extracellular] <=> Formate [cytosol] + H+ [cytosol] | several | - | - | -
rxn05560_c: D-fructose transport via PEP:Pyr PTS | Phosphoenolpyruvate [cytosol] + D-Fructose [extracellular] => Pyruvate [cytosol] + D-fructose-1-phosphate [cytosol] | several | - | ptsP and CEY17_RS09180 and CEY17_RS09185 | -
rxn05561_c: Transport of dicarboxylates, extracellular | H+ [extracellular] + Fumarate [extracellular] => H+ [cytosol] + Fumarate [cytosol] | several | 2.A.56.-.- | dctP | -
rxn05563_c: Glucose-6-phosphate transport via phosphate antiport | 2 Phosphate [cytosol] + D-glucose-6-phosphate [extracellular] => 2 Phosphate [extracellular] + D-glucose-6-phosphate [cytosol] | several | - | - | -
rxn05567_c: Galactitol transport via PEP:Pyr PTS | Phosphoenolpyruvate [cytosol] + Dulcose [extracellular] => Pyruvate [cytosol] + Galactitol 1-phosphate [cytosol] | several | - | ptsP | -
rxn05569_c: D-glucosamine transport via PEP:Pyr PTS | Phosphoenolpyruvate [cytosol] + GLUM [extracellular] => Pyruvate [cytosol] + D-Glucosamine phosphate [cytosol] | several | - | ptsP | -
rxn05571_c: D-gluconate transport via proton symport, reversible | H+ [extracellular] + GLCN [extracellular] => H+ [cytosol] + GLCN [cytosol] | several | - | - | -
rxn05574_c: D-glucuronate transport via proton symport, reversible | H+ [extracellular] + Glucuronate [extracellular] <=> H+ [cytosol] + Glucuronate [cytosol] | several | 2.A.1.14.- | - | -
rxn05579_c: Glycine betaine transport via proton symport, reversible | H+ [extracellular] + BET [extracellular] => H+ [cytosol] + BET [cytosol] | several | 2.A.1.6.- | betP or CEY17_RS11455 | -
rxn05593_c: Myo-inositol transporter 1 | H+ [extracellular] + L-Inositol [extracellular] => H+ [cytosol] + L-Inositol [cytosol] | several | - | CEY17_RS01065 or CEY17_RS15885 | -
rxn05605_c: Maltose permease MAL31 | H+ [extracellular] + L-Malate [extracellular] <=> H+ [cytosol] + L-Malate [cytosol] | several | 2.A.56.-.- | - | -
rxn05607_c: maltose transport via PEP:Pyr PTS | Phosphoenolpyruvate [cytosol] + Maltose [extracellular] => Pyruvate [cytosol] + maltose-6-phosphate [cytosol] | several | - | ptsP | -
rxn05608_c: ATP phosphohydrolase (disaccharide-importing) | H2O [cytosol] + ATP [cytosol] + Amylotriose [extracellular] => ADP [cytosol] + Phosphate [cytosol] + H+ [cytosol] + Amylotriose [cytosol] | several | 3.6.3.18 | CEY17_RS03970 | -
rxn05610_c: D-mannose transport via PEP:Pyr PTS | Phosphoenolpyruvate [cytosol] + D-Mannose [extracellular] => Pyruvate [cytosol] + D-mannose-6-phosphate [cytosol] | several | - | ptsP | -
rxn05613_c: L-methionine S-oxide transport via ABC system | H2O [cytosol] + ATP [cytosol] + L-Methionine S-oxide [extracellular] => ADP [cytosol] + Phosphate [cytosol] + H+ [cytosol] + L-Methionine S-oxide [cytosol] | several | - | CEY17_RS03510 and CEY17_RS03520 | -
rxn05617_c: mannitol transport via PEP:Pyr PTS | Phosphoenolpyruvate [cytosol] + D-Mannitol [extracellular] => Pyruvate [cytosol] + D-mannitol-1-phosphate [cytosol] | several | - | ptsP | -
rxn05618_c: manganese transport in via proton symport | Mn2+ [extracellular] + H+ [extracellular] => Mn2+ [cytosol] + H+ [cytosol] | several | 2.A.55.-.- | CEY17_RS15315 and CEY17_RS00225 and CEY17_RS13450 and CEY17_RS13455 and CEY17_RS13460 | -
rxn05625_c: nitrite transport in via proton symport, reversible | H+ [extracellular] + Nitrite [extracellular] <=> H+ [cytosol] + Nitrite [cytosol] | several | - | - | -
rxn05628_c: Arginine permease | H+ [cytosol] + Ornithine [cytosol] <=> H+ [extracellular] + Ornithine [extracellular] | several | - | lysE | -
rxn05647_c: salicin transport via PEP:Pyr PTS | Phosphoenolpyruvate [cytosol] + Salicin [extracellular] => Pyruvate [cytosol] + Salicin-6P [cytosol] | several | - | ptsP and CEY17_RS16740 and CEY17_RS16745 and CEY17_RS07320 | -
rxn05649_c: D-serine transport via proton symport | H+ [extracellular] + D-Serine [extracellular] => H+ [cytosol] + D-Serine [cytosol] | several | 2.A.3.1.- | cycA | -
rxn05651_c: sulfate transport in via proton symport | Sulfate [extracellular] + H+ [extracellular] => Sulfate [cytosol] + H+ [cytosol] | several | 2.A.53.-.- | CEY17_RS07905 or CEY17_RS04725 | -
rxn05655_c: sucrose transport via PEP:Pyr PTS | Phosphoenolpyruvate [cytosol] + Sucrose [extracellular] => Pyruvate [cytosol] + 6-Phosphosucrose [cytosol] | several | - | ptsP and CEY17_RS13505 | -
rxn05663_c: L-tryptophan transport in via proton symport | L-Tryptophan [extracellular] + H+ [extracellular] <=> L-Tryptophan [cytosol] + H+ [cytosol] | several | 2.A.3.1.- | aroP | -
rxn05669_c: L-valine transport in via proton symport | H+ [cytosol] + L-Valine [cytosol] => H+ [extracellular] + L-Valine [extracellular] | several | - | brnE and brnF | -
rxn05674_c: L-Citrulline transport in via proton symport | H+ [cytosol] + Citrulline [cytosol] => H+ [extracellular] + Citrulline [extracellular] | several | - | lysE | -
rxn05694_c: L-Pyroglutamic Acid transport in via proton symport | H+ [extracellular] + 5-Oxoproline [extracellular] => H+ [cytosol] + 5-Oxoproline [cytosol] | several | - | - | -
rxn08359_c: Dimethyl sulfide transport via diffusion (extracellular to periplasm) | Methyl sulfide [cytosol] <=> Methyl sulfide [extracellular] | several | - | - | -
rxn08675_c: glutathione export via ABC system (cytoplasm to periplasm) | H2O [cytosol] + ATP [cytosol] + GSH [cytosol] => ADP [cytosol] + Phosphate [cytosol] + GSH [extracellular] + H+ [cytosol] | several | 3.6.3.M9 | CEY17_RS09470 and CEY17_RS11390 and CEY17_RS11395 and CEY17_RS11400 and cydC | -
rxn08689_c: h2s transport (periplasm) | H2S [cytosol] <=> H2S [extracellular] | several | - | - | -
rxn08691_c: hydrogen transport via diffusion (extracellular to periplasm) | H2 [cytosol] <=> H2 [extracellular] | several | - | - | -
rxn09256_c: shikimate transport in via proton symport (periplasm) | H+ [extracellular] + Shikimate [extracellular] <=> H+ [cytosol] + Shikimate [cytosol] | several | - | CEY17_RS02385 | -
rxn10161_c: Octadecanoate transport via proton symport | H+ [extracellular] + ocdca [extracellular] => H+ [cytosol] + ocdca [cytosol] | several | - | - | -
rxn10163_c: Tetradecanoate transport via proton symport | H+ [extracellular] + Myristic acid [extracellular] => H+ [cytosol] + Myristic acid [cytosol] | several | - | - | -
rxn10174_c: maltohexaose transport via ABC system | H2O [cytosol] + ATP [cytosol] + Maltohexaose [extracellular] => ADP [cytosol] + Phosphate [cytosol] + H+ [cytosol] + Maltohexaose [cytosol] | several | - | CEY17_RS03970 | -
rxn10344_c: Lead (Pb+2) ABC transporter | H2O [cytosol] + ATP [cytosol] + Pb [cytosol] => ADP [cytosol] + Phosphate [cytosol] + H+ [cytosol] + Pb [extracellular] | several | - | CEY17_RS02215 or CEY17_RS15265 or CEY17_RS15255 or CEY17_RS15405 | -
rxn10473_c: chlorideion transport out via diffusion | Cl- [extracellular] => Cl- [cytosol] | several | - | - | -
rxn10474_c: cobalt transport in/out via permease (no H+) | Co2+ [cytosol] <=> Co2+ [extracellular] | several | - | CEY17_RS00435 | -
rxn10481_c: Copper transport via ABC system | H2O [cytosol] + ATP [cytosol] + Cu2+ [extracellular] => ADP [cytosol] + Phosphate [cytosol] + Cu2+ [cytosol] + H+ [cytosol] | several | 3.6.3.4 | CEY17_RS02455 and CEY17_RS15255 and CEY17_RS15405 and CEY17_RS15265 and CEY17_RS02215 and CEY17_RS00225 and CEY17_RS13450 and CEY17_RS13455 and CEY17_RS13460 | -
rxn11268_c: phosphate ABC transporter permease protein | PPi [cytosol] + H+ [cytosol] => PPi [extracellular] + H+ [extracellular] | several | - | CEY17_RS02610 | -
rxn12384_c: transport of benzyl alcohol [extraorganism-cytosol](passive) | Phenylcarbinol [extracellular] <=> Phenylcarbinol [cytosol] | several | - | - | -
rxn12397_c: transport of caffeate [periplasm-cytosol](secondary symport) | H+ [extracellular] + Caffeate [extracellular] <=> H+ [cytosol] + Caffeate [cytosol] | several | - | - | -
rxn12400_c: transport of 4-coumarate [extraorganism-cytosol](secondary symport) | H+ [extracellular] + 4-Coumarate [extracellular] <=> H+ [cytosol] + 4-Coumarate [cytosol] | several | - | - | -
rxn12795_c: ferulate transport via diffusion (extracellular to periplasm) | Ferulate [cytosol] <=> Ferulate [extracellular] | several | - | - | -
rxn12819_c: Vanillin/proton symport transport | H+ [extracellular] + Vanillin [extracellular] <=> H+ [cytosol] + Vanillin [cytosol] | several | - | - | -
rxn13892_c: phosphonate-transporting ATPase | H2O [cytosol] + ATP [cytosol] + Phosphonate [extracellular] => ADP [cytosol] + Phosphate [cytosol] + H+ [cytosol] + Phosphonate [cytosol] | several | 3.6.3.28, 7.3.2.2 | phnE and phnE and phnC and CEY17_RS07845 | -
rxn29194_c: TRANS-RXN0-466.cp | (E)-Cinnamate [cytosol] <=> (E)-Cinnamate [extracellular] | several | - | - | -
rxn29230_c: TRANS-RXN0-500.cp | p-Cresol [extracellular] <=> p-Cresol [cytosol] | several | - | - | -
rxn29406_c: TRANS-RXNAVI-26433 | D-Lyxitol [extracellular] <=> D-Lyxitol [cytosol] | several | - | - | -
rxn29852_c: TRANS-RXNBWI-115572 | ADP [extracellular] + H+ [extracellular] => ADP [cytosol] + H+ [cytosol] | several | - | - | -
rxn32474_c: Transport of 3-Hydroxybenzoate | 3-Hydroxybenzoate [cytosol] <=> 3-Hydroxybenzoate [extracellular] | several | - | - | -
rxn33879_c: Acetate--CoA Ligase | ATP [cytosol] + CoA [cytosol] + Acetate [cytosol] => PPi [cytosol] + AMP [extracellular] + Acetyl-CoA [cytosol] + H+ [cytosol] | several | 6.2.1.1 | - | -
rxn39188_c: Transport of Phenol | Phenol [cytosol] <=> Phenol [extracellular] | several | - | - | -
rxn40890_c: Cu+ exchange | H2O [cytosol] + ATP [cytosol] + COPPER (I) ION [extracellular] <=> ADP [cytosol] + Phosphate [cytosol] + H+ [cytosol] + COPPER (I) ION [cytosol] | several | 7.2.2.f | CEY17_RS00225 and CEY17_RS13450 and CEY17_RS13455 and CEY17_RS13460 | -
rxn45983_c: transport of gentisate | H+ [extracellular] + Gentisate [extracellular] <=> H+ [cytosol] + Gentisate [cytosol] | several | - | CEY17_RS15725 | -
rxnbccaa3_c: cytochrome oxidase bccaa3 (menaquinol-8: 6 protons) (periplasm) | Menaquinol 8 [cytosol] + 6 H+ [cytosol] + 0.5 O2 [cytosol] => 6 H+ [extracellular] + H2O [cytosol] + Menaquinone 8 [cytosol] | several | - | CEY17_RS10750 and qcrB and CEY17_RS10755 and CEY17_RS10760 and CEY17_RS10775 and CEY17_RS10770 and ctaD | -
rxnzzhl_c: Proton reflux | H+ [extracellular] => H+ [cytosol] | several | - | - | -
rxn05146_c: ATP phosphohydrolase (polar-amino-acid-importing) | H2O [cytosol] + ATP [cytosol] + L-Glutamate [extracellular] => ADP [cytosol] + Phosphate [cytosol] + L-Glutamate [cytosol] + H+ [cytosol] | several | 3.6.3.21 | gluB and gluA and gluC and CEY17_RS09275 | -
rxn05297_c: GLUt2 | L-Glutamate [cytosol] + H+ [cytosol] => L-Glutamate [extracellular] + H+ [extracellular] | several | - | CEY17_RS06880 | -
rxn05152_c: ATP phosphohydrolase (polar-amino-acid-importing) | H2O [cytosol] + ATP [cytosol] + L-Aspartate [extracellular] => ADP [cytosol] + Phosphate [cytosol] + L-Aspartate [cytosol] + H+ [cytosol] | several | 3.6.3.21 | CEY17_RS07175 and CEY17_RS07180 | -
rxn05217_c: Aspartate-H+ symport | L-Aspartate [cytosol] + H+ [cytosol] => L-Aspartate [extracellular] + H+ [extracellular] | several | - | - | -
rxn05164_c: ATP phosphohydrolase (polar-amino-acid-importing)(10.1111/1751-7915.12055) | H2O [cytosol] + ATP [cytosol] + L-Histidine [extracellular] => ADP [cytosol] + Phosphate [cytosol] + H+ [cytosol] + L-Histidine [cytosol] | several | 3.6.3.21 | CEY17_RS06330 or aroP | -
rxn05299_c: HISt2 | H+ [cytosol] + L-Histidine [cytosol] => H+ [extracellular] + L-Histidine [extracellular] | several | - | - | -
rxn05219_c: nonpolar-amino-acid-transporting ATPase | H2O [cytosol] + ATP [cytosol] + L-Methionine [extracellular] => ADP [cytosol] + Phosphate [cytosol] + L-Methionine [cytosol] + H+ [cytosol] | several | 3.6.3.22 | CEY17_RS03510 and CEY17_RS03520 | -
rxn05615_c: L-methionine transport out via proton antiport | L-Methionine [cytosol] + H+ [cytosol] => L-Methionine [extracellular] + H+ [extracellular] | several | - | brnE and brnF | -
rxn05616_c: magnesium transport in/out via permease (no H+) | Mg [cytosol] <=> Mg [extracellular] | several | 1.A.35.-.- | CEY17_RS00435 | -
rxn10571_c: Mg2+-importing ATPase | H2O [cytosol] + ATP [cytosol] + Mg [extracellular] => ADP [cytosol] + Phosphate [cytosol] + H+ [cytosol] + Mg [cytosol] | several | 3.6.3.2 | CEY17_RS00225 and CEY17_RS13450 and CEY17_RS13455 and CEY17_RS13460 | -